A KEGG organism pathway
Organism: Bradyrhizobium genosp. A (Prokaryotes > Bacteria > Alphaproteobacteria > Bradyrhizobium)
Projected from a reference pathway through KEGG orthologs, so not all of it need apply to this organism.
Only part of this genome's gene assignments is listed here.

Reaction sequence 1 (genes listed for only part of it):
1) Pyruvate => (S)-2-Acetolactate. (S)-2-Acetolactate + CO2 <=> 2 Pyruvate (R00226, EC 2.2.1.6). Catalysed by acetolactate synthase I/III small subunit: ilvN (ACP2YP_29950).
2) (S)-2-Acetolactate <=> 3-Hydroxy-3-methyl-2-oxobutanoic acid (R05071, EC 1.1.1.86). Catalysed by ketol-acid reductoisomerase: ilvC (ACP2YP_29930).
3) 3-Hydroxy-3-methyl-2-oxobutanoic acid <=> (R)-2,3-Dihydroxy-3-methylbutanoate. (R)-2,3-Dihydroxy-3-methylbutanoate + NADP+ <=> 3-Hydroxy-3-methyl-2-oxobutanoic acid + NADPH + H+ (R04440, EC 1.1.1.86). Catalysed by ketol-acid reductoisomerase: ilvC.
  Alternative to steps 2-3: (S)-2-Acetolactate => (R)-2,3-Dihydroxy-3-methylbutanoate. (R)-2,3-Dihydroxy-3-methylbutanoate + NADP+ <=> (S)-2-Acetolactate + NADPH + H+ (R04439, EC 1.1.1.86). Catalysed by ketol-acid reductoisomerase: ilvC.
4) (R)-2,3-Dihydroxy-3-methylbutanoate => 3-Methyl-2-oxobutanoic acid. (R)-2,3-Dihydroxy-3-methylbutanoate <=> 3-Methyl-2-oxobutanoic acid + H2O (R04441, EC 4.2.1.9). Catalysed by dihydroxy-acid dehydratase: ilvD (ACP2YP_20205), ilvD (ACP2YP_21250), ilvD (ACP2YP_28050).
5) 3-Methyl-2-oxobutanoic acid => L-Valine. Reaction R01214.
6) New starting compound: 2-Oxobutanoate => (S)-2-Aceto-2-hydroxybutanoate. Pyruvate + 2-Oxobutanoate <=> (S)-2-Aceto-2-hydroxybutanoate + CO2 (R08648, EC 2.2.1.6). Catalysed by acetolactate synthase I/III small subunit: ilvN.
7) (S)-2-Aceto-2-hydroxybutanoate <=> (R)-3-Hydroxy-3-methyl-2-oxopentanoate (R05069, EC 1.1.1.86). Catalysed by ketol-acid reductoisomerase: ilvC.
8) (R)-3-Hydroxy-3-methyl-2-oxopentanoate <=> (R)-2,3-Dihydroxy-3-methylpentanoate. (R)-2,3-Dihydroxy-3-methylpentanoate + NADP+ <=> (R)-3-Hydroxy-3-methyl-2-oxopentanoate + NADPH + H+ (R05068, EC 1.1.1.86). Catalysed by ketol-acid reductoisomerase: ilvC.
9) (R)-2,3-Dihydroxy-3-methylpentanoate => (S)-3-Methyl-2-oxopentanoic acid. (R)-2,3-Dihydroxy-3-methylpentanoate <=> (S)-3-Methyl-2-oxopentanoic acid + H2O (R05070, EC 4.2.1.9). Catalysed by dihydroxy-acid dehydratase: ilvD.
10) (S)-3-Methyl-2-oxopentanoic acid => L-Isoleucine. Reaction R02199.

Reaction sequence 2:
1) 3-Methyl-2-oxobutanoic acid + Acetyl-CoA => alpha-Isopropylmalate. alpha-Isopropylmalate + CoA <=> Acetyl-CoA + 3-Methyl-2-oxobutanoic acid + H2O (R01213, EC 2.3.3.13). Catalysed by 2-isopropylmalate synthase: ACP2YP_29605.
2) alpha-Isopropylmalate <=> (2R,3S)-3-Isopropylmalate. alpha-Isopropylmalate <=> 2-Isopropylmaleate + H2O (R03968, EC 4.2.1.33). Catalysed by 3-isopropylmalate/(R)-2-methylmalate dehydratase large subunit: leuC (ACP2YP_02115), leuC (ACP2YP_17555), leuC (ACP2YP_33145); 3-isopropylmalate/(R)-2-methylmalate dehydratase small subunit: leuD (ACP2YP_02090), leuD (ACP2YP_17550), leuD (ACP2YP_33150). Then: (2R,3S)-3-Isopropylmalate <=> 2-Isopropylmaleate + H2O (R04001, EC 4.2.1.33). Catalysed by 3-isopropylmalate/(R)-2-methylmalate dehydratase large subunit: leuC; 3-isopropylmalate/(R)-2-methylmalate dehydratase small subunit: leuD.
3) (2R,3S)-3-Isopropylmalate => 4-Methyl-2-oxopentanoate. (2R,3S)-3-Isopropylmalate + NAD+ <=> (2S)-2-Isopropyl-3-oxosuccinate + NADH + H+ (R04426, EC 1.1.1.85). Catalysed by 3-isopropylmalate dehydrogenase: leuB (ACP2YP_02025). Then: 4-Methyl-2-oxopentanoate + CO2 <=> (2S)-2-Isopropyl-3-oxosuccinate (R01652). Non-enzymatic.

Reaction sequence 3 (genes listed for only part of it):
1) Pyruvate => (R)-2-Methylmalate. Reaction R07399.
2) (R)-2-Methylmalate => 2-Methylmaleate. (R)-2-Methylmalate <=> 2-Methylmaleate + H2O (R03896, EC 4.2.1.35). Catalysed by 3-isopropylmalate/(R)-2-methylmalate dehydratase large subunit: leuC; 3-isopropylmalate/(R)-2-methylmalate dehydratase small subunit: leuD.
3) 2-Methylmaleate => D-erythro-3-Methylmalate. 2-Methylmaleate + H2O <=> D-erythro-3-Methylmalate (R03898, EC 4.2.1.35). Catalysed by 3-isopropylmalate/(R)-2-methylmalate dehydratase large subunit: leuC; 3-isopropylmalate/(R)-2-methylmalate dehydratase small subunit: leuD.
4) D-erythro-3-Methylmalate => 2-Oxobutanoate. 2-Oxobutanoate + CO2 + NADH + H+ <=> D-erythro-3-Methylmalate + NAD+ (R00994, EC 1.1.1.85). Catalysed by 3-isopropylmalate dehydrogenase: leuB.

Further reactions:
  L-Threonine => 2-Oxobutanoate. L-Threonine <=> 2-Oxobutanoate + Ammonia (R00996, EC 4.3.1.19). Catalysed by threonine dehydratase: ACP2YP_21120.

This pathway is Valine, leucine and isoleucine biosynthesis - Bradyrhizobium genosp. A.
KEGG pathway bgea00290
Class: Metabolism > Amino acid metabolism

Modules complete in this genome:
  Valine/isoleucine biosynthesis, pyruvate => valine / 2-oxobutanoate => isoleucine (M00019)
  Isoleucine biosynthesis, threonine => 2-oxobutanoate => isoleucine (M00570)
  Leucine biosynthesis, 2-oxoisovalerate => 2-oxoisocaproate (M00432)
